AGORA 1.03 Lactobacillus crispatus 125-2-CHN: Reactions with no subsystem
Organism: Lactobacillus crispatus 125-2-CHN
8 reactions and 13 genes.

1. ATP synthase (four protons for one ATP) (ATPS4)
   ADP [cytosol] + 4 H+ [extracellular space] + phosphate [cytosol] -> ATP [cytosol] + H2O [cytosol] + 3 H+ [cytosol]
   Genes: 575595.3.peg.902 and 575595.3.peg.903 and 575595.3.peg.904 and 575595.3.peg.905 and 575595.3.peg.906 and 575595.3.peg.907 and 575595.3.peg.908 and 575595.3.peg.909

2. cytochrome oxidase bd (ubiquinol-8: 2 protons) (CYTBD)
   2 H+ [cytosol] + 0.5 O2 [cytosol] + Ubiquinol-8 [cytosol] -> H2O [cytosol] + 2 H+ [extracellular space] + Ubiquinone-8 [cytosol]
   Genes: 575595.3.peg.1007 and 575595.3.peg.1008 and 575595.3.peg.1009 and 575595.3.peg.1010

3. hydrogenase (ubiquinone-8: 2 protons) (HYD1)
   Hydrogen [cytosol] + 2 H+ [cytosol] + Ubiquinone-8 [cytosol] -> 2 H+ [extracellular space] + Ubiquinol-8 [cytosol]
   Genes: 575595.3.peg.1010

4. NADH dehydrogenase (ubiquinone-8 ) (NADH5)
   H+ + NADH + Ubiquinone-8 -> NAD+ + Ubiquinol-8  (cytosol)
   Genes: 575595.3.peg.1003

5. NADH dehydrogenase (demethylmenaquinone-8 & 0 protons) (NADH9)
   2-Demethylmenaquinone 8 + H+ + NADH -> 2-Demethylmenaquinol 8 + NAD+  (cytosol)
   Genes: 575595.3.peg.1003

6. biomass525
   0.0078094 acyl carrier protein + 0.092476 Peptidoglycan polymer (n subunits) + 0.50006 L-alanine + 0.0078094 S-Adenosyl-L-methionine + 0.28827 L-argininium(1+) + 0.23468 L-asparagine + 0.23468 L-aspartate(1-) + 40.1701 ATP + 0.0078094 calcium(2+) + 0.0078094 Chloride + 0.0078094 CoA + 0.0078094 Co2+ + 0.12988 CTP + 0.0078094 Cu2+ + 0.08898 L-cysteine + 0.011747 dATP + 0.011747 dCTP + 0.011747 dGTP + DNA replication + 0.011747 dTTP + 0.0078094 FAD + 0.0078094 Fe2+ + 0.0078094 Fe3+ + 0.25601 L-glutamine + 0.25601 L-glutamate(1-) + 0.5958 Glycine + 0.2091 GTP + 34.7965 H2O + 0.092623 L-histidine + 0.28255 L-isoleucine + 0.0078094 potassium + 0.43866 L-leucine + 0.33355 L-lysinium(1+) + 0.14934 L-methionine + 0.0078094 magnesium + 0.0078094 Mn2+ + 0.0078094 NAD+ + 0.0078094 NADP+ + 0.18056 L-phenylalanine + 0.21543 L-proline + Protein biosynthesis + 0.0078094 Pyridoxal 5-phosphate + 0.0078094 Riboflavin + RNA transcription + 0.2097 L-serine + 0.0078094 sulfate + 0.24665 L-threonine + 0.055157 L-tryptophan + 0.13425 L-tyrosine + 0.092476 Undecaprenyl diphosphate + 0.14027 UTP + 0.4116 L-valine + 0.0078094 Zinc -> 0.092476 Peptidoglycan polymer (n-1 subunits) + 40 ADP + 0.0078094 apoprotein + Produced biomass + 40 H+ + 39.9922 phosphate + 0.6024 Diphosphate  (cytosol)

7. cytochrome oxidase bd (menaquinol-8: 2 protons) (CYTBD2)
   2 H+ [cytosol] + Menaquinol 8 [cytosol] + 0.5 O2 [cytosol] -> H2O [cytosol] + 2 H+ [extracellular space] + Menaquinone 8 [cytosol]
   Genes: 575595.3.peg.1009 and 575595.3.peg.1010

8. NADH dehydrogenase (menaquinone-8 & 0 protons) (NADH10)
   H+ + Menaquinone 8 + NADH -> Menaquinol 8 + NAD+  (cytosol)
   Genes: 575595.3.peg.1003